Fatty acid biosynthesis in Halobacteriovorax marinus SJ
Subsystem of KBase model GCF_000210915.2, a genome-scale metabolic model of Halobacteriovorax marinus SJ. It holds 30 reactions and 15 genes.
The model file names no subsystems; reactions are grouped by the subsystem or pathway that their identifiers have in BiGG, VMH, KEGG or MetaCyc, so a group may be only a fragment of its pathway.

1. biotin-carboxyl-carrier-protein:carbon-dioxide ligase (ADP-forming) (rxn06672_c0), EC 6.3.4.14
   ATP + H2CO3 + Holo-[carboxylase] <=> ADP + Phosphate + H+ + Carboxybiotin-carboxyl-carrier protein  (cytosol)
   Genes: BMS_RS00675 and BMS_RS00680

2. Dodecanoyl-[acyl-carrier protein]:malonyl-CoA C-acyltransferase(decarboxylating, oxoacyl- and enoyl-reducing) (rxn05324_c0), EC 1.3.1.9, 2.3.1.86
   NADH + 2 H+ + (2E)-Dodecenoyl-[acp] => NAD + Dodecanoyl-ACP  (cytosol)
   Genes: BMS_RS06840 and BMS_RS09750

3. dodecanoyl-[acyl-carrier-protein]:malonyl-[acyl-carrier-protein] C-acyltransferase (decarboxylating) (rxn05345_c0), EC 2.3.1.179, 2.3.1.180, 2.3.1.41
   Dodecanoyl-ACP + Malonyl-acyl-carrierprotein- => CO2 + 3-oxotetradecanoyl-acp + ACP  (cytosol)
   Genes: BMS_RS06355 and BMS_RS13315 and BMS_RS13295

4. (3R)-3-Hydroxytetradecanoyl-[acyl-carrier-protein]:NADP+ oxidoreductase (rxn05342_c0), EC 1.1.1.100, 2.3.1.85, 2.3.1.86
   NADP + HMA <=> NADPH + 3-oxotetradecanoyl-acp  (cytosol)
   Genes: BMS_RS13305 and BMS_RS06830 and BMS_RS02265

5. [Acyl-carrier-protein] acetyltransferase (rxn05458_c0)
   CoA + H+ + hexadecanoyl-acp <=> Palmitoyl-CoA + ACP  (cytosol)
   Genes: BMS_RS13300

6. Malonyl-CoA:[acyl-carrier-protein] S-malonyltransferase (rxn05465_c0), EC 2.3.1.39, 2.3.1.85, 2.3.1.86
   H+ + Malonyl-CoA + ACP <=> CoA + Malonyl-acyl-carrierprotein-  (cytosol)
   Genes: BMS_RS13300

7. butyryl-[acyl-carrier protein]:malonyl-[acyl-carrier-protein] C-acyltransferase (decarboxylating) (rxn05346_c0), EC 2.3.1.179, 2.3.1.180, 2.3.1.41
   Butyryl-ACP + Malonyl-acyl-carrierprotein- => CO2 + 3-Oxohexanoyl-[acp] + ACP  (cytosol)
   Genes: BMS_RS06355 and BMS_RS13315 and BMS_RS13295

8. (3R)-3-Hydroxyhexanoyl-[acyl-carrier-protein]:NADP+ oxidoreductase (rxn05337_c0), EC 1.1.1.100, 2.3.1.85, 2.3.1.86
   NADP + D-3-Hydroxyhexanoyl-[acp] <=> NADPH + 3-Oxohexanoyl-[acp]  (cytosol)
   Genes: BMS_RS13305 and BMS_RS06830 and BMS_RS02265

9. acetyl-CoA:[acyl-carrier-protein] S-acetyltransferase (rxn05349_c0), EC 2.3.1.179, 2.3.1.180, 2.3.1.38
   Acetyl-CoA + ACP <=> CoA + Acetyl-ACP  (cytosol)
   Genes: BMS_RS06355 and BMS_RS13315 and BMS_RS13295

10. Acyl-[acyl-carrier-protein]:malonyl-[acyl-carrier-protein] C-acyltransferase (decarboxylating) (rxn05347_c0), EC 2.3.1.179, 2.3.1.180, 2.3.1.41
   Malonyl-acyl-carrierprotein- + Acetyl-ACP => CO2 + Acetoacetyl-ACP + ACP  (cytosol)
   Genes: BMS_RS06355 and BMS_RS13315 and BMS_RS13295

11. (3R)-3-Hydroxybutanoyl-[acyl-carrier protein]:NADP+ oxidoreductase (rxn05339_c0), EC 1.1.1.100, 2.3.1.85, 2.3.1.86
   NADP + (R)-3-Hydroxybutanoyl-[acyl-carrier protein] <=> NADPH + Acetoacetyl-ACP  (cytosol)
   Genes: BMS_RS13305 and BMS_RS06830 and BMS_RS02265

12. fatty-acyl-ACP synthase (n-C14:0ACP), mitochondrial (rxn09436_c0)
   H2O + 2 NADP + CO2 + Myristoyl-ACP + ACP => 2 NADPH + 2 H+ + Dodecanoyl-ACP + Malonyl-acyl-carrierprotein-  (cytosol)

13. hexanoyl-[acyl-carrier protein]:malonyl-[acyl-carrier-protein] C-acyltransferase (decarboxylating) (rxn05350_c0), EC 2.3.1.179, 2.3.1.180, 2.3.1.41
   H+ + Hexanoyl-ACP + Malonyl-acyl-carrierprotein- => CO2 + 3-oxooctanoyl-acp + ACP  (cytosol)
   Genes: BMS_RS06355 and BMS_RS13315 and BMS_RS13295

14. (3R)-3-Hydroxyoctanoyl-[acyl-carrier-protein]:NADP+ oxidoreductase (rxn05341_c0), EC 1.1.1.100, 2.3.1.85, 2.3.1.86
   NADP + (R)-3-Hydroxyoctanoyl-[acyl-carrier protein] <=> NADPH + H+ + 3-oxooctanoyl-acp  (cytosol)
   Genes: BMS_RS13305 and BMS_RS06830 and BMS_RS02265

15. Decanoyl-[acyl-carrier protein]:malonyl-[acyl-carrier-protein] C-acyltransferase (decarboxylating) (rxn05348_c0), EC 2.3.1.179, 2.3.1.180, 2.3.1.41
   Decanoyl-ACP + Malonyl-acyl-carrierprotein- => CO2 + 3-oxododecanoyl-acp + ACP  (cytosol)
   Genes: BMS_RS06355 and BMS_RS13315 and BMS_RS13295

16. (3R)-3-Hydroxydodecanoyl-[acyl-carrier-protein]:NADP+ oxidoreductase (rxn05340_c0), EC 1.1.1.100, 2.3.1.85, 2.3.1.86
   NADP + D-3-Hydroxydodecanoyl-[acp] <=> NADPH + 3-oxododecanoyl-acp  (cytosol)
   Genes: BMS_RS13305 and BMS_RS06830 and BMS_RS02265

17. Tetradecanoyl-[acyl-carrier protein]:malonyl-[acyl-carrier-protein] C-acyltransferase (decarboxylating) (rxn05344_c0), EC 2.3.1.179, 2.3.1.180, 2.3.1.41
   Myristoyl-ACP + Malonyl-acyl-carrierprotein- => CO2 + 3-oxohexadecanoyl-acp + ACP  (cytosol)
   Genes: BMS_RS06355 and BMS_RS13315 and BMS_RS13295

18. (3R)-3-Hydroxypalmitoyl-[acyl-carrier-protein]:NADP+ oxidoreductase (rxn05336_c0), EC 1.1.1.100, 2.3.1.85, 2.3.1.86
   NADP + R-3-hydroxypalmitoyl-acyl-carrierprotein- <=> NADPH + 3-oxohexadecanoyl-acp  (cytosol)
   Genes: BMS_RS13305 and BMS_RS06830 and BMS_RS02265

19. Octanoyl-[acyl-carrier protein]:malonyl-[acyl-carrier-protein] C-acyltransferase (decarboxylating) (rxn05343_c0), EC 2.3.1.179, 2.3.1.180, 2.3.1.41
   Octanoyl-ACP + Malonyl-acyl-carrierprotein- => CO2 + 3-oxodecanoyl-acp + ACP  (cytosol)
   Genes: BMS_RS06355 and BMS_RS13315 and BMS_RS13295

20. (3R)-3-Hydroxydecanoyl-[acyl-carrier-protein]:NADP+ oxidoreductase (rxn05338_c0), EC 1.1.1.100, 2.3.1.85, 2.3.1.86
   NADP + (R)-3-Hydroxydecanoyl-[acyl-carrier protein] <=> NADPH + H+ + 3-oxodecanoyl-acp  (cytosol)
   Genes: BMS_RS13305 and BMS_RS06830 and BMS_RS02265

21. Decanoyl-[acyl-carrier protein]:malonyl-CoA C-acyltransferase(decarboxylating, oxoacyl- and enoyl-reducing) (rxn05327_c0), EC 1.3.1.9, 2.3.1.86
   NADH + 2 H+ + (2E)-Decenoyl-[acp] => NAD + Decanoyl-ACP  (cytosol)
   Genes: BMS_RS06840 and BMS_RS09750

22. Butyryl-[acyl-carrier protein]:malonyl-CoA C-acyltransferase(decarboxylating, oxoacyl- and enoyl-reducing) (rxn05322_c0), EC 1.3.1.9, 2.3.1.86
   NADH + 2 H+ + But-2-enoyl-[acyl-carrier protein] => NAD + Butyryl-ACP  (cytosol)
   Genes: BMS_RS06840 and BMS_RS09750

23. rxn07579 (rxn07579_c0), EC 1.3.1.-, 1.3.1.9
   NADH + H+ + (2E)-Octadecenoyl-[acp] <=> NAD + Stearoyl-[acyl-carrier protein]  (cytosol)
   Genes: BMS_RS06840 and BMS_RS09750

24. fatty-acid--CoA ligase (hexadecenoate), peroxisomal (rxn09450_c0)
   ATP + CoA + hexadecenoate => PPi + AMP + Hexadecenoyl-CoA  (cytosol)
   Genes: BMS_RS00740 and BMS_RS13655

25. Octanoyl-[acyl-carrier protein]:malonyl-CoA C-acyltransferase(decarboxylating, oxoacyl- and enoyl-reducing) (rxn05325_c0), EC 1.3.1.9, 2.3.1.86
   NADH + H+ + (2E)-Octenoyl-[acp] => NAD + Octanoyl-ACP  (cytosol)
   Genes: BMS_RS06840 and BMS_RS09750

26. Palmitate:CoA ligase (AMP-forming) (rxn00947_c0), EC 6.2.1.3
   ATP + CoA + Palmitate => PPi + AMP + H+ + Palmitoyl-CoA  (cytosol)
   Genes: BMS_RS00740 and BMS_RS13655

27. Acetyl-CoA:carbon-dioxide ligase (ADP-forming) (rxn00533_c0), EC 6.4.1.2
   ATP + Acetyl-CoA + H2CO3 <=> ADP + Phosphate + H+ + Malonyl-CoA  (cytosol)
   Genes: BMS_RS15590 or BMS_RS16955

28. Hexadecanoyl-[acyl-carrier protein]:malonyl-CoA C-acyltransferase(decarboxylating, oxoacyl- and enoyl-reducing) (rxn05328_c0), EC 1.3.1.9, 2.3.1.86
   NADH + H+ + (2E)-Hexadecenoyl-[acp] => NAD + hexadecanoyl-acp  (cytosol)
   Genes: BMS_RS06840 and BMS_RS09750

29. Tetradecanoyl-[acyl-carrier protein]:malonyl-CoA C-acyltransferase(decarboxylating, oxoacyl- and enoyl-reducing) (rxn05323_c0), EC 1.3.1.9, 2.3.1.86
   NADH + 2 H+ + (2E)-Tetradecenoyl-[acp] => NAD + Myristoyl-ACP  (cytosol)
   Genes: BMS_RS06840 and BMS_RS09750

30. Hexanoyl-[acyl-carrier protein]:malonyl-CoA C-acyltransferase(decarboxylating, oxoacyl- and enoyl-reducing) (rxn05326_c0), EC 1.3.1.9, 2.3.1.86
   NADH + H+ + (2E)-Hexenoyl-[acp] => NAD + Hexanoyl-ACP  (cytosol)
   Genes: BMS_RS06840 and BMS_RS09750